cleanWorkspace (franciscozorrilla/Chalmers-iGEM2018): Propanoate metabolism
Organism: an organism or community that the file does not name
19 reactions and 27 genes.

1. 4-aminobutyrate transaminase (r_0068), EC 2.6.1.19
   2-oxoglutarate + gamma-aminobutyrate => L-glutamate + succinic semialdehyde  (system)
   Genes: KQC43862.1
   Note: Included by getModelFromHomology

2. acetyl-CoA synthetase (r_0112), EC 6.2.1.1
   acetate + ATP + CoA => acetyl-CoA + AMP + diphosphate  (system)
   Genes: KQC42271.1 or KQC45706.1
   Note: Included by getModelFromHomology

3. acetyl-CoA C-acetyltransferase (r_0103), EC 2.3.1.9
   2 acetyl-CoA => acetoacetyl-CoA + CoA  (system)
   Genes: KQC40596.1
   Note: Included by getModelFromHomology

4. acetyl-Coa carboxylase (r_0108), EC 6.3.4.14, 6.4.1.2
   acetyl-CoA + ATP + bicarbonate => ADP + H+ + malonyl-CoA + phosphate  (system)
   Genes: (KQC45092.1 and KQC41338.1) or KQC41338.1 or KQC41957.1
   Note: Included by getModelFromHomology

5. aconitase (r_0117), EC 4.2.1.79
   2-methylcitrate <=> (2S,3R)-3-hydroxybutane-1,2,3-tricarboxylic acid  (system)
   Genes: KQC40624.1
   Note: Included by getModelFromHomology

6. glycine cleavage system (r_0501), EC 1.4.4.2, 1.8.1.4, 2.1.2.10
   L-glycine + NAD + THF => 5,10-methylenetetrahydrofolate + ammonium + CO2 + NADH  (system)
   Genes: (KQC45714.1 and KQC44949.1 and KQC40606.1) or (KQC44174.1 and KQC41939.1)
   Note: Included by getModelFromHomology

7. itaconate-CoA ligase (ADP-forming) (r_0668), EC 6.2.1.5
   ATP + CoA + itaconate <=> ADP + itaconyl-CoA + phosphate  (system)
   Genes: KQC43662.1 and KQC41016.1
   Note: Included by getModelFromHomology

8. L-lactaldehyde:NADP+ 1-oxidoreductase (r_0688), EC 1.1.1.-, 1.1.1.21, 1.1.1.265, 1.1.1.283
   H+ + methylglyoxal + NADPH => (S)-lactaldehyde + NADP(+)  (system)
   Genes: KQC41275.1 or KQC42888.1 or KQC43471.1 or KQC43915.1 or KQC44014.1 or KQC44477.1
   Note: Included by getModelFromHomology

9. pyruvate dehydrogenase (r_0961), EC 1.2.4.1, 1.8.1.4, 2.3.1.12
   CoA + NAD + pyruvate => acetyl-CoA + CO2 + NADH  (system)
   Genes: (KQC45619.1 and KQC44219.1 and KQC40606.1) or (KQC44174.1 and KQC43707.1 and KQC41416.1)
   Note: Included by getModelFromHomology

10. tetrahydrofolate aminomethyltransferase (r_1030), EC 1.4.4.2, 1.8.1.4, 2.1.2.10
   5,10-methenyl-THF + H2O => 5-formyltetrahydrofolic acid + H+  (system)
   Genes: (KQC45714.1 and KQC44949.1 and KQC40606.1) or (KQC44174.1 and KQC41939.1)
   Note: Included by getModelFromHomology

11. glycine-cleavage complex (lipoamide) (r_0504), EC 1.4.4.2, 1.8.1.4, 2.1.2.10
   H+ + L-glycine + lipoamide => CO2 + S(8)-aminomethyldihydrolipoamide  (system)
   Genes: (KQC45714.1 and KQC44949.1 and KQC40606.1) or (KQC44174.1 and KQC41939.1)
   Note: Included by getModelFromHomology

12. glycine-cleavage system (lipoamide) (r_0509), EC 1.4.4.2, 1.8.1.4, 2.1.2.10
   S(8)-aminomethyldihydrolipoamide + THF => 5,10-methylenetetrahydrofolate + ammonium + dihydrolipoamide  (system)
   Genes: (KQC45714.1 and KQC44949.1 and KQC40606.1) or (KQC44174.1 and KQC41939.1)
   Note: Included by getModelFromHomology

13. glycine-cleavage complex (lipoamide) (r_0505), EC 1.2.4.2, 1.4.4.2, 1.8.1.4, 2.1.2.10, 2.3.1.61
   dihydrolipoamide + NAD => H+ + lipoamide + NADH  (system)
   Genes: (KQC44174.1 and KQC41939.1) or (KQC44174.1 and KQC43321.1) or (KQC44827.1 and KQC40606.1) or (KQC45714.1 and KQC44949.1 and KQC40606.1)
   Note: Included by getModelFromHomology

14. oxoglutarate dehydrogenase (lipoamide) (r_0832), EC 1.2.4.2, 1.8.1.4, 2.3.1.61
   2-oxoglutarate + H+ + lipoamide => CO2 + S(8)-succinyldihydrolipoamide  (system)
   Genes: (KQC44827.1 and KQC40606.1) or (KQC44174.1 and KQC43321.1)
   Note: Included by getModelFromHomology

15. oxoglutarate dehydrogenase (dihydrolipoamide S-succinyltransferase) (r_0831), EC 1.2.4.2, 1.8.1.4, 2.3.1.61
   CoA + S(8)-succinyldihydrolipoamide => dihydrolipoamide + succinyl-CoA  (system)
   Genes: (KQC44827.1 and KQC40606.1) or (KQC44174.1 and KQC43321.1)
   Note: Included by getModelFromHomology

16. succinate-CoA ligase (ADP-forming) (r_1022), EC 6.2.1.5
   ADP + phosphate + succinyl-CoA => ATP + CoA + succinate  (system)
   Genes: KQC43662.1 and KQC41016.1
   Note: Included by getModelFromHomology

17. glycine-cleavage complex (lipoylprotein) (r_0506), EC 1.4.4.2, 1.8.1.4, 2.1.2.10
   H+ + L-glycine + lipoylprotein => CO2 + S(8)-aminomethyldihydrolipoylprotein  (system)
   Genes: (KQC45714.1 and KQC44949.1 and KQC40606.1) or (KQC44174.1 and KQC41939.1)
   Note: Included by getModelFromHomology

18. glycine-cleavage complex (lipoylprotein) (r_0507), EC 1.4.4.2, 1.8.1.4, 2.1.2.10
   S(8)-aminomethyldihydrolipoylprotein + THF => 5,10-methylenetetrahydrofolate + ammonium + dihydrolipoylprotein  (system)
   Genes: (KQC45714.1 and KQC44949.1 and KQC40606.1) or (KQC44174.1 and KQC41939.1)
   Note: Included by getModelFromHomology

19. glycine-cleavage complex (lipoylprotein) (r_0508), EC 1.4.4.2, 1.8.1.4, 2.1.2.10
   dihydrolipoylprotein + NAD => H+ + lipoylprotein + NADH  (system)
   Genes: (KQC45714.1 and KQC44949.1 and KQC40606.1) or (KQC44174.1 and KQC41939.1)
   Note: Included by getModelFromHomology